Nucleotide interconversion in Clostridium indolis DSM 755
Subsystem of AGORA 1.03 Clostridium indolis DSM 755, a genome-scale metabolic model of Clostridium indolis DSM 755. It holds 68 reactions and 65 genes.

1. 2,3-Cyclic UMP 3-nucleotidohydrolase
   2,3-cyclic UMP(1-) + H2O -> 3-UMP(2-) + H+  (cytosol)
   Genes: g.209340.CDS.1880

2. 2,3-Cyclic CMP 3-nucleotidohydrolase
   2,3-Cyclic CMP + H2O -> 3-cmp + H+  (cytosol)
   Genes: g.209340.CDS.1880

3. 2,3-Cyclic AMP 3-nucleotidohydrolase
   2,3-Cyclic AMP + H2O -> 3-AMP(2-) + H+  (cytosol)
   Genes: g.209340.CDS.1880

4. 2,3-Cyclic GMP 3-nucleotidohydrolase
   2,3-Cyclic GMP + H2O -> 3-GMP + H+  (cytosol)
   Genes: g.209340.CDS.1880

5. deoxycytidine kinase
   ATP + Deoxycytidine <-> ADP + dCMP + H+  (cytosol)

6. Cytidylate Kinase (dCMP), EC 2.7.4.13, 2.7.4.14, 2.7.4.25
   ATP + dCMP <-> ADP + dCDP  (cytosol)
   Genes: g.209340.CDS.708 or g.209340.CDS.3566 or g.209340.CDS.851 or g.209340.CDS.4847 or g.209340.CDS.656 or g.209340.CDS.2910

7. Nucleoside-Diphosphate Kinase (ATP:dCDP), EC 2.7.4.6
   ATP + dCDP <-> ADP + dCTP  (cytosol)

8. dCTP deaminase, EC 3.5.4.13
   dCTP + H2O + H+ -> dUTP + Ammonium  (cytosol)
   Genes: g.209340.CDS.3186

9. Nucleoside-Diphosphate Kinase (ATP:dUDP), EC 2.7.4.6
   ATP + dUDP <-> ADP + dUTP  (cytosol)

10. Adenylate Kinase, EC 2.7.4.3
   AMP + ATP <-> 2 ADP  (cytosol)
   Genes: g.209340.CDS.1670

11. Adenylate Cyclase, EC 4.6.1.1
   ATP -> 3,5-cyclic AMP(1-) + Diphosphate  (cytosol)
   Genes: g.209340.CDS.5495 or g.209340.CDS.5495

12. ADPribose Diphosphatase, EC 3.6.1.13
   ADPribose + H2O -> AMP + 2 H+ + alpha-D-Ribose 5-phosphate  (cytosol)
   Genes: g.209340.CDS.167 or g.209340.CDS.2578

13. Adenylosuccinate Synthase, EC 6.3.4.4
   L-aspartate(1-) + GTP + IMP -> N6-(1,2-Dicarboxyethyl)-AMP + GDP + 2 H+ + phosphate  (cytosol)
   Genes: g.209340.CDS.5291

14. 3, 5-Bisphosphate Nucleotidase, EC 3.1.3.7, 3.1.3.97
   H2O + adenosine 3,5-bismonophosphate(4-) -> AMP + phosphate  (cytosol)
   Genes: unknown gene

15. ATPcytidine 5-Phosphotransferase, EC 2.7.1.213, 2.7.1.48
   ATP + Cytidine -> ADP + CMP + H+  (cytosol)
   Genes: g.209340.CDS.5887 or g.209340.CDS.4300

16. cytidine kinase (GTP), EC 2.7.1.213, 2.7.1.48
   Cytidine + GTP -> CMP + GDP + H+  (cytosol)
   Genes: g.209340.CDS.5887 or g.209340.CDS.4300

17. Cytidylate Kinase (CMP), EC 2.7.4.14, 2.7.4.25
   ATP + CMP <-> ADP + CDP  (cytosol)
   Genes: g.209340.CDS.708 or g.209340.CDS.3566 or g.209340.CDS.851 or g.209340.CDS.4847 or g.209340.CDS.656 or g.209340.CDS.2910

18. Nucleoside-Diphosphate Kinase (ATP:CDP), EC 2.7.4.6
   ATP + CDP <-> ADP + CTP  (cytosol)

19. dCTP deaminase, EC 3.5.4.13
   CTP + H2O + H+ -> Ammonium + UTP  (cytosol)
   Genes: g.209340.CDS.3186

20. CTP Synthase (NH3), EC 6.3.4.2
   ATP + Ammonium + UTP -> ADP + CTP + 2 H+ + phosphate  (cytosol)
   Genes: g.209340.CDS.3388 or g.209340.CDS.3430

21. ribonucleoside-triphosphate reductase (CTP), EC 1.17.4.2
   CTP + Reduced thioredoxin -> dCTP + H2O + Oxidized thioredoxin  (cytosol)
   Genes: g.209340.CDS.4491 or g.209340.CDS.4412 or g.209340.CDS.3713

22. UTPcytidine 5-phosphotransferase
   Cytidine + UTP -> CMP + H+ + UDP  (cytosol)
   Genes: g.209340.CDS.5887 or g.209340.CDS.4300

23. Nucleoside-Diphosphate Kinase (ATP:UDP), EC 2.7.4.6
   ATP + UDP <-> ADP + UTP  (cytosol)

24. ribonucleoside-triphosphate reductase (UTP), EC 1.17.4.2
   Reduced thioredoxin + UTP -> dUTP + H2O + Oxidized thioredoxin  (cytosol)
   Genes: g.209340.CDS.3713 or g.209340.CDS.4491 or g.209340.CDS.4412

25. Ribonucleoside-Diphosphate Reductase (CDP), EC 1.17.4.1
   CDP + Reduced thioredoxin -> dCDP + H2O + Oxidized thioredoxin  (cytosol)
   Genes: g.209340.CDS.5394 or g.209340.CDS.5224

26. Deoxyuridine Kinase (ATP:Deoxyuridine), EC 2.7.1.145, 2.7.1.21
   ATP + Deoxyuridine -> ADP + dUMP + H+  (cytosol)
   Genes: g.209340.CDS.4694

27. Thymidylate Synthase, EC 2.1.1.45
   dUMP + 5,10-Methylenetetrahydrofolate -> 7,8-Dihydrofolate + dTMP  (cytosol)
   Genes: unknown gene

28. DTMP Kinase, EC 2.7.4.12, 2.7.4.13, 2.7.4.9
   ATP + dTMP -> ADP + dTDP  (cytosol)
   Genes: g.209340.CDS.1777 or g.209340.CDS.1847

29. Nucleoside-Diphosphate Kinase (ATP:dTDP), EC 2.7.4.6
   ATP + dTDP <-> ADP + dTTP  (cytosol)

30. ATP:dUMP Phosphotransferase
   ATP + dUMP <-> ADP + dUDP  (cytosol)
   Genes: g.209340.CDS.4924 or (g.209340.CDS.5473 or g.209340.CDS.1298)

31. Deoxyuridine Phosphorylase, EC 2.4.2.1, 2.4.2.2, 2.4.2.3
   Deoxyuridine + phosphate <-> 2-Deoxy-D-ribose 1-phosphate + uracil  (cytosol)
   Genes: (g.209340.CDS.3403 or g.209340.CDS.3451) or g.209340.CDS.266

32. IMP Dehydrogenase, EC 1.1.1.205
   H2O + IMP + NAD+ -> H+ + NADH + Xanthosine 5-phosphate  (cytosol)
   Genes: g.209340.CDS.3208 or g.209340.CDS.825

33. GMP Synthase, EC 6.3.5.2
   ATP + L-glutamine + H2O + Xanthosine 5-phosphate -> AMP + L-glutamate(1-) + GMP + 2 H+ + Diphosphate  (cytosol)
   Genes: g.209340.CDS.3858

34. Guanylate Kinase (GMP:ATP), EC 2.7.4.8
   ATP + GMP <-> ADP + GDP  (cytosol)
   Genes: (g.209340.CDS.5473 or g.209340.CDS.1298) or (g.209340.CDS.1298 or g.209340.CDS.5473)

35. guanylate kinase (GMPdATP), EC 2.7.4.8
   dATP + GMP <-> dADP + GDP  (cytosol)
   Genes: g.209340.CDS.5473 or g.209340.CDS.1298

36. Nucleoside-Diphosphate Kinase (ATP:dADP), EC 2.7.4.6
   ATP + dADP <-> ADP + dATP  (cytosol)

37. ATP:AMP Phosphotransferase Ec:2.7.4.11
   ATP + dAMP(2-) <-> ADP + dADP  (cytosol)
   Genes: g.209340.CDS.1670

38. 5-Nucleotidase (GMP), EC 3.1.3.5
   GMP + H2O -> Guanosine + phosphate  (cytosol)
   Genes: g.209340.CDS.2753

39. Guanosine ribohydrolase, EC 3.2.2.1, 3.2.2.8
   Guanosine + H2O -> Guanine + D-ribose  (cytosol)
   Genes: g.209340.CDS.125 or g.209340.CDS.3647 or g.209340.CDS.1551

40. Guanosine Aminohydrolase, EC 3.5.4.15
   Guanosine + H2O + H+ <-> Ammonium + xanthosine  (cytosol)
   Genes: g.209340.CDS.5182

41. Purine-Nucleoside Phosphorylase (Xanthosine), EC 2.4.2.-, 2.4.2.1
   phosphate + xanthosine <-> alpha-D-Ribose 1-phosphate + Xanthine  (cytosol)
   Genes: g.209340.CDS.3403 or g.209340.CDS.3451

42. Purine-Nucleoside Phosphorylase (Adenosine), EC 2.4.2.1
   Adenosine + phosphate <-> Adenine + alpha-D-Ribose 1-phosphate  (cytosol)
   Genes: g.209340.CDS.3403 or g.209340.CDS.3451

43. adenine deaminase, EC 3.5.4.2
   Adenine + H2O + H+ -> Hypoxanthine + Ammonium  (cytosol)
   Genes: g.209340.CDS.3785 or g.209340.CDS.3161

44. hypoxanthine dehydrogenase, EC 1.17.1.4
   H2O + Hypoxanthine + NAD+ -> H+ + NADH + Xanthine  (cytosol)
   Genes: (g.209340.CDS.5122 or g.209340.CDS.4730 or g.209340.CDS.5178 or g.209340.CDS.4913 or g.209340.CDS.5042 or g.209340.CDS.4601 or g.209340.CDS.420 or g.209340.CDS.4185 or g.209340.CDS.5856 or g.209340.CDS.257) or (g.209340.CDS.209 or g.209340.CDS.4768 or g.209340.CDS.5647 or g.209340.CDS.5263) or (g.209340.CDS.5906 or g.209340.CDS.4052 or g.209340.CDS.5554 or g.209340.CDS.5735 or g.209340.CDS.802)

45. Xanthosine hydrolase, EC 3.2.2.1
   H2O + xanthosine -> D-ribose + Xanthine  (cytosol)
   Genes: g.209340.CDS.3647 or g.209340.CDS.125 or g.209340.CDS.1551

46. 5-Nucleotidase (XMP), EC 3.1.3.5
   H2O + Xanthosine 5-phosphate -> phosphate + xanthosine  (cytosol)
   Genes: g.209340.CDS.2753

47. Inosine hydrolase, EC 3.2.2.1, 3.2.2.2, 3.2.2.8
   H2O + Inosine -> Hypoxanthine + D-ribose  (cytosol)
   Genes: g.209340.CDS.125 or g.209340.CDS.3647 or g.209340.CDS.1551

48. Nucleoside-Diphosphate Kinase (ATP:GDP), EC 2.7.4.6
   ATP + GDP <-> ADP + GTP  (cytosol)

49. 5-Nucleotidase (dAMP), EC 3.1.3.5, 3.1.3.89
   dAMP(2-) + H2O -> 2-deoxyadenosine + phosphate  (cytosol)
   Genes: g.209340.CDS.2753

50. Deoxyadenosine Deaminase, EC 3.5.4.4
   2-deoxyadenosine + H2O + H+ -> Deoxyinosine + Ammonium  (cytosol)
   Genes: g.209340.CDS.2109

51. 5-Nucleotidase (AMP), EC 3.1.3.5
   AMP + H2O -> Adenosine + phosphate  (cytosol)
   Genes: g.209340.CDS.2753

52. Adenosine Kinase, EC 2.7.1.20, 2.7.1.74
   Adenosine + ATP -> ADP + AMP + H+  (cytosol)
   Genes: g.209340.CDS.5290

53. Ribonucleoside-Diphosphate Reductase (ADP), EC 1.17.4.1
   ADP + Reduced thioredoxin -> dADP + H2O + Oxidized thioredoxin  (cytosol)
   Genes: g.209340.CDS.5394 or g.209340.CDS.5224

54. Ribonucleoside-Diphosphate Reductase (GDP), EC 1.17.4.1
   GDP + Reduced thioredoxin -> dGDP + H2O + Oxidized thioredoxin  (cytosol)
   Genes: g.209340.CDS.5394 or g.209340.CDS.5224

55. Deoxyguanylate Kinase (dGMP:ATP), EC 2.7.4.12, 2.7.4.13, 2.7.4.8
   ATP + dGMP <-> ADP + dGDP  (cytosol)
   Genes: (g.209340.CDS.5473 or g.209340.CDS.1298) or (g.209340.CDS.5473 or g.209340.CDS.1298)

56. Nucleoside-Diphosphate Kinase (ATP:dGDP), EC 2.7.4.6
   ATP + dGDP <-> ADP + dGTP  (cytosol)

57. Nucleoside triphosphate tripolyhydrolase, EC 3.1.5.1
   dGTP + H2O -> Deoxyguanosine + triphosphate(5-)  (cytosol)
   Genes: g.209340.CDS.4553

58. ATP:Deoxyguanosine 5-Phosphotransferase
   ATP + Deoxyguanosine -> ADP + dGMP + H+  (cytosol)

59. 5-Nucleotidase (dGMP), EC 3.1.3.5, 3.1.3.89
   dGMP + H2O -> Deoxyguanosine + phosphate  (cytosol)
   Genes: g.209340.CDS.2753

60. adenylate kinase (Inorganic triphosphate), EC 2.7.4.3
   AMP + triphosphate(5-) <-> ADP + Diphosphate  (cytosol)
   Genes: g.209340.CDS.1670

61. Ribonucleoside-Diphosphate Reductase (UDP), EC 1.17.4.1
   Reduced thioredoxin + UDP -> dUDP + H2O + Oxidized thioredoxin  (cytosol)
   Genes: g.209340.CDS.5394 or g.209340.CDS.5224

62. ribonucleoside-triphosphate reductase (ATP), EC 1.17.4.2
   ATP + Reduced thioredoxin -> dATP + H2O + Oxidized thioredoxin  (cytosol)
   Genes: g.209340.CDS.3713 or g.209340.CDS.4412 or g.209340.CDS.4491

63. ribonucleoside-triphosphate reductase (GTP), EC 1.17.4.2
   GTP + Reduced thioredoxin -> dGTP + H2O + Oxidized thioredoxin  (cytosol)
   Genes: g.209340.CDS.3713 or g.209340.CDS.4491 or g.209340.CDS.4412

64. Sulfate Adenylyltransferase, EC 2.7.7.4
   ATP + H+ + sulfate -> 5-adenylyl sulfate(2-) + Diphosphate  (cytosol)
   Genes: g.209340.CDS.1450 or g.209340.CDS.1459

65. Thymidine Kinase (ATP:Thymidine), EC 2.7.1.145, 2.7.1.21
   ATP + Thymidine -> ADP + dTMP + H+  (cytosol)
   Genes: g.209340.CDS.4694

66. UMP Kinase, EC 2.7.4.14, 2.7.4.22, 2.7.4.4
   ATP + UMP <-> ADP + UDP  (cytosol)
   Genes: g.209340.CDS.4924 or g.209340.CDS.1670 or (g.209340.CDS.1298 or g.209340.CDS.5473)

67. ITPcytidine 5-phosphotransferase
   Cytidine + ITP(3-) -> CMP + H+ + IDP(3-)  (cytosol)
   Genes: g.209340.CDS.708 or g.209340.CDS.851 or g.209340.CDS.3566 or g.209340.CDS.4847 or g.209340.CDS.2910 or g.209340.CDS.656

68. Nucleoside-Diphosphate Kinase (ATP:IDP), EC 2.7.4.6
   ATP + IDP(3-) <-> ADP + ITP(3-)  (cytosol)

Genes: g.209340.CDS.1880, g.209340.CDS.3785, g.209340.CDS.3161, g.209340.CDS.1670, g.209340.CDS.5495, g.209340.CDS.5290, g.209340.CDS.167, g.209340.CDS.2578, g.209340.CDS.5291, g.209340.CDS.3388, g.209340.CDS.3430, g.209340.CDS.5887, g.209340.CDS.4300, g.209340.CDS.708, g.209340.CDS.851, g.209340.CDS.3566, g.209340.CDS.4847, g.209340.CDS.2910, g.209340.CDS.656, g.209340.CDS.2109, g.209340.CDS.3186, g.209340.CDS.5473, g.209340.CDS.1298, g.209340.CDS.1777, g.209340.CDS.1847, g.209340.CDS.4694, g.209340.CDS.3403, g.209340.CDS.3451, g.209340.CDS.266, g.209340.CDS.3858, g.209340.CDS.125, g.209340.CDS.3647, g.209340.CDS.1551, g.209340.CDS.5122, g.209340.CDS.4730, g.209340.CDS.5178, g.209340.CDS.4913, g.209340.CDS.5042, g.209340.CDS.4601, g.209340.CDS.420, g.209340.CDS.4185, g.209340.CDS.5856, g.209340.CDS.257, g.209340.CDS.209, g.209340.CDS.4768, g.209340.CDS.5647, g.209340.CDS.5263, g.209340.CDS.5906, g.209340.CDS.4052, g.209340.CDS.5554, g.209340.CDS.5735, g.209340.CDS.802, g.209340.CDS.3208, g.209340.CDS.825, g.209340.CDS.2753, g.209340.CDS.4553, g.209340.CDS.5394, g.209340.CDS.5224, g.209340.CDS.3713, g.209340.CDS.4412, g.209340.CDS.4491, g.209340.CDS.1450, g.209340.CDS.1459, g.209340.CDS.4924, g.209340.CDS.5182